Glycerophospholipid metabolism in Homo sapiens
Subsystem of model_modified (SysBioChalmers/EnzymeConstrained_humanModels), a genome-scale metabolic model of Homo sapiens. It holds 105 reactions and 107 genes.

1. HMR_0448, EC 2.7.1.30
   ATP + glycerol => ADP + H+ + sn-glycerol-3-phosphate  (mitochondria)
   Genes: GK5 or GK
   Evidence: PMID 6316940

2. HMR_0579, EC 2.3.1.15
   acyl-CoA-CL pool + sn-glycerol-3-phosphate => 1-acylglycerol-3P-CL pool + CoA  (mitochondria)
   Genes: GPAM or GPAT3 or GPAT4 or GPAT2
   Evidence: PMID 12573444, 17170135, 17389595

3. HMR_0580, EC 2.3.1.51
   1-acylglycerol-3P-CL pool + acyl-CoA-CL pool => CoA + phosphatidate-CL pool  (mitochondria)
   Genes: ABHD5 or AGPAT4 or MBOAT2 or AGPAT5 or AGPAT3 or AGPAT2 or MBOAT1 or LCLAT1 or AGPAT1
   Evidence: PMID 16620771

4. HMR_0581, EC 2.7.7.41
   CTP + H+ + phosphatidate-CL pool => CDP-diacylglycerol-CL pool + PPi  (mitochondria)
   Genes: CDS2 or CDS1
   Evidence: PMID 1330695, 9115637

5. CDP-Diacylglycerol-Glycerol-3-Phosphate 3-Phosphatidyltransferase (HMR_0582), EC 2.7.8.5
   CDP-diacylglycerol-CL pool + sn-glycerol-3-phosphate => CMP + PGP-CL pool  (mitochondria)
   Genes: PGS1
   Evidence: PMID 10799718, 12531542, 566612

6. HMR_0584, EC 3.1.3.27
   H2O + PGP-CL pool => PG-CL pool + Pi  (mitochondria)
   Evidence: PMID 10799718, 12531542, 566612

7. CDP-Diacylglycerol:Phosphatidylglycerol 3-Phosphatidyltransferase (HMR_0586), EC 2.7.8.-
   CDP-diacylglycerol-CL pool + PG-CL pool => CL pool + CMP  (mitochondria)
   Genes: CRLS1
   Evidence: PMID 10799718, 12531542, 1550861, 566612, 7833797

8. HMR_0481, EC 1.1.1.8
   DHAP + H+ + NADH => NAD+ + sn-glycerol-3-phosphate  (peroxisome)
   Genes: GPD1L or GPD1
   Evidence: PMID 17045662, 7772607

9. HMR_0589, EC 2.3.1.51
   1-acylglycerol-3P-LD-PC pool + acyl-CoA-LD-PC pool => CoA + phosphatidate-LD-PC pool  (cytosol)
   Genes: ABHD5 or AGPAT4 or MBOAT2 or AGPAT5 or AGPAT3 or AGPAT2 or MBOAT1 or LCLAT1 or AGPAT1
   Evidence: PMID 16620771

10. Phosphatidate Phosphatase (HMR_0597), EC 3.1.3.4
   H2O + phosphatidate-LD-PC pool => 1,2-diacylglycerol-LD-PC pool + Pi  (cytosol)
   Genes: PLPP1 or LPIN2 or PLPPR2 or PLPPR4 or PLPPR3 or LPIN3 or LPIN1 or PLPP2 or PLPP5 or PLPP3 or PLPP4
   Evidence: PMID 8403799, 9370313

11. Diacylglycerol Cholinephosphotransferase (HMR_0625), EC 2.7.8.2
   1,2-diacylglycerol-LD-PC pool + CDP-choline + H+ => CMP + PC-LD pool  (cytosol)
   Genes: CHPT1 or CEPT1
   Evidence: PMID 3029085, 6295501

12. HMR_0623, EC 2.7.8.29
   PC-LD pool + serine => choline + PS-LD pool  (cytosol)
   Genes: PTDSS1
   Evidence: PMID 10718344, 10600531

13. HMR_0636, EC 2.7.1.32
   ATP + choline => ADP + H+ + phosphocholine  (cytosol)
   Genes: CHKB or CHKA
   Evidence: PMID 11964179, 1618328, 199433, 9370318

14. HMR_0638, EC 2.7.7.15
   CTP + H+ + phosphocholine => CDP-choline + PPi  (cytosol)
   Genes: PCYT1B or PCYT1A
   Evidence: PMID 10480912, 2557076, 8385107, 9593753

15. HMR_0468, EC 2.7.8.2
   1,2-diacylglycerol-bile-PC pool + CDP-choline + H+ => bile-PC pool + CMP  (cytosol)
   Genes: CHPT1 or CEPT1
   Evidence: PMID 3029085, 6295501

16. HMR_8424, EC 3.1.3.75
   H2O + phosphocholine => choline + Pi  (cytosol)
   Genes: PHOSPHO1

17. HMR_0640, EC 2.3.1.6
   acetyl-CoA + choline => acetylcholine + CoA  (cytosol)
   Genes: CHAT

18. Acetylcholinesterase (HMR_0641), EC 3.1.1.7, 3.1.1.8
   acetylcholine + H2O => acetate + choline + H+  (cytosol)
   Genes: ACHE or BCHE

19. HMR_0627, EC 4.1.1.65
   H+ + PS-LD pool => CO2 + PE-LD pool  (cytosol)
   Genes: PISD

20. HMR_0622, EC 2.7.8.29
   PE-LD pool + serine => ethanolamine + PS-LD pool  (cytosol)
   Genes: PTDSS2
   Evidence: PMID 15052332

21. HMR_0648, EC 2.7.1.82
   ATP + ethanolamine => ADP + ethanolamine-phosphate + H+  (cytosol)
   Genes: CHKB or CHKA or ETNK1 or ETNK2
   Evidence: PMID 216713, 9370318

22. HMR_0649, EC 3.1.3.75
   ethanolamine-phosphate + H2O => ethanolamine + Pi  (cytosol)
   Genes: PHOSPHO1
   Evidence: PMID 14983068

23. HMR_0651, EC 2.7.7.14
   CTP + ethanolamine-phosphate + H+ => CDP-ethanolamine + PPi  (cytosol)
   Genes: PCYT2
   Evidence: PMID 8385107

24. Ethanolaminephosphotransferase (HMR_0614), EC 2.7.8.1
   1,2-diacylglycerol-LD-PE pool + CDP-ethanolamine => CMP + PE-LD pool  (cytosol)
   Genes: CEPT1 or SELENOI
   Evidence: PMID 17132865

25. Phospholipase D (HMR_0642), EC 3.1.4.4
   H2O + PE-LD pool => ethanolamine + phosphatidate-LD-PE pool  (cytosol)
   Genes: PLD1 or PLD3 or PLD2 or PLD4
   Evidence: PMID 1869526

26. Phosphatidate Phosphatase (HMR_0598), EC 3.1.3.4
   H2O + phosphatidate-LD-PE pool => 1,2-diacylglycerol-LD-PE pool + Pi  (cytosol)
   Genes: PLPP1 or LPIN2 or PLPPR2 or PLPPR4 or PLPPR3 or LPIN3 or LPIN1 or PLPP2 or PLPP5 or PLPP3 or PLPP4
   Evidence: PMID 8403799, 9370313

27. HMR_0643, EC 3.1.1.4
   H2O + PE-LD pool => 1-acyl-PE pool + fatty acid-LD-PE pool  (cytosol)
   Genes: PLA2G10 or PLA2G3 or PLA2G4C or PLA2G4A or PLA2G2D or PLA2G12A or PLA2G5 or PLA2G12B or PLA2G2F or PLA2G4D or PLB1 or PLA2G4F or JMJD7-PLA2G4B or PLA2G1B or PLAAT3 or PLA2G6 or PLA2G2C or PLA2G4E or PLA2G2A or PLA2G2E or PLA2G4B

28. HMR_0644, EC 2.3.1.23
   1-acyl-PE pool + acyl-CoA-LD-PE pool => CoA + PE-LD pool  (cytosol)
   Genes: LPCAT2 or LPCAT3 or LPCAT1 or LPCAT4

29. S-Adenosyl-L-Methionine:Phosphatidylethanolamine N-Methyltransferase (HMR_0653), EC 2.1.1.17
   PE-LD pool + SAM => PE-NME-LD pool + SAH  (cytosol)
   Genes: PEMT

30. S-Adenosyl-L-Methionine:Phosphatidyl-N-Methylethanolamine N-Methyltransferase (HMR_0654), EC 2.1.1.17
   PE-NME-LD pool + SAM => H+ + PPE-NME2-LD pool + SAH  (cytosol)
   Genes: PEMT
   Evidence: PMID 12431977

31. S-Adenosyl-L-Methionine:Phosphatidyl-N-Dimethylethanolamine N-Methyltransferase (HMR_0657), EC 2.1.1.17
   H+ + PPE-NME2-LD pool + SAM => PC-LD pool + SAH  (cytosol)
   Genes: PEMT
   Evidence: PMID 12431977

32. Phospholipase D (HMR_0629), EC 3.1.4.4
   H2O + PC-LD pool => choline + phosphatidate-LD-PC pool  (cytosol)
   Genes: PLD1 or PLD3 or PLD2 or PLD4 or PLD6
   Evidence: PMID 10425394, 10818442, 1869526

33. HMR_0630, EC 3.1.1.4
   H2O + PC-LD pool => 2-lysolecithin pool + fatty acid-LD-PC pool  (cytosol)
   Genes: PLA2G10 or PLA2G3 or PLA2G4C or PLA2G4A or PLA2G2D or PLA2G12A or PLA2G5 or PLA2G12B or PLA2G2F or PLA2G4D or PLB1 or PLA2G4F or JMJD7-PLA2G4B or PLA2G1B or PLAAT3 or PLA2G6 or PLA2G2C or PLA2G4E or PLA2G2A or PLA2G2E or PLA2G4B
   Evidence: PMID 11275266, 14744027, 7356635

34. HMR_0632, EC 2.3.1.23
   2-lysolecithin pool + acyl-CoA-LD-PC pool => CoA + PC-LD pool  (cytosol)
   Genes: LPCAT2 or LPCAT3 or LPCAT1 or LPCAT4

35. Phosphatidylcholine:Sterol O-Acyltransferase (HMR_0634), EC 2.3.1.43
   cholesterol + PC-LD pool => 2-lysolecithin pool + cholesterol-ester pool  (cytosol)
   Genes: LCAT
   Evidence: PMID 4335615, 4340992, 9829992

36. HMR_0633, EC 3.1.1.5
   2-lysolecithin pool + H2O => fatty acid-LD-PC pool + sn-glycerol-3-PC  (cytosol)
   Genes: LYPLA2 or PNPLA6 or PLA2G15 or LGALS13 or CLC or PLA2G4A or LYPLA1 or PNPLA7 or PNPLA8 or PLB1 or ASPG or CLCF1

37. HMR_0635, EC 3.1.4.2
   H2O + sn-glycerol-3-PC => choline + H+ + sn-glycerol-3-phosphate  (cytosol)
   Genes: GPCPD1

38. HMR_0483, EC 1.1.5.3
   sn-glycerol-3-phosphate [cytosol] + ubiquinone [mitochondria] => DHAP [cytosol] + ubiquinol [mitochondria]
   Genes: GPD2
   Evidence: PMID 11955283, 2115809, 2923620, 3338458, 340460, 8401296, 8549872, 8579375, 9171333, 9244403, 9559543

39. HMR_0478, EC 1.1.1.94
   DHAP + H+ + NADPH => NADP+ + sn-glycerol-3-phosphate  (cytosol)
   Genes: GPD1
   Evidence: PMID 16460752

40. HMR_0482, EC 1.1.5.3
   FAD + sn-glycerol-3-phosphate => DHAP + FADH2  (cytosol)
   Genes: GPD2

41. HMR_0479, EC 1.1.1.8
   DHAP + H+ + NADH => NAD+ + sn-glycerol-3-phosphate  (cytosol)
   Genes: GPD1L or GPD1
   Evidence: PMID 17045662, 7772607

42. Phosphatidyl-CMP: Glycerophosphate Phosphatidyltransferase (PGPPT), EC 2.7.8.11
   CDP-diacylglycerol-LD-PI pool + sn-glycerol-3-phosphate => CMP + H+ + PGP-CL pool  (cytosol)
   Genes: PGS1
   Evidence: PMID 10799718

43. Phosphatidylglycerol Phosphate Phosphatase (Homo Sapiens) (PGPP_hs), EC 3.1.3.27
   H2O + PGP-CL pool => Pi + PG-CL pool  (cytosol)
   Genes: PTPMT1
   Evidence: PMID 10799718

44. Cardiolipin Synthase (Homo Sapiens) (CLS_hs), EC 2.3.1.21
   CDP-diacylglycerol-LD-PI pool + PG-CL pool => CL pool + CMP + H+  (cytosol)
   Genes: CRLS1
   Evidence: PMID 10799718

45. Sn-Glycero-3-Phosphocholine Cholinephosphohydrolase (HMR_9805), EC 3.1.4.38
   H2O + sn-glycerol-3-PC => glycerol + H+ + phosphocholine  (cytosol)
   Genes: ENPP6

46. HMR_0450, EC 2.7.1.30
   ATP + glycerol => ADP + H+ + sn-glycerol-3-phosphate  (cytosol)
   Genes: GK5 or GK
   Evidence: PMID 15845384, 6316940

47. Glycerophosphocholine Phosphodiesterase (GPDDACHOL), EC 3.1.4.2
   H2O + sn-glycerol-3-PC => choline + H+ + Glycerol 2-Phosphate  (cytosol)
   Genes: GPCPD1
   Evidence: PMID 182119, 3829393

48. Lysophospholipase (LPASE)
   2-lysolecithin pool + H2O => H+ + sn-glycerol-3-PC + R Total  (cytosol)
   Genes: LGALS13 or CLC or PLA2G4A
   Evidence: PMID 9430701

49. HMR_0645, EC 3.1.1.5
   1-acyl-PE pool + H+ + H2O => fatty acid-LD-PE pool + sn-glycerol-3-PE  (cytosol)
   Genes: LYPLA2 or PNPLA6 or PLA2G15 or LGALS13 or CLC or PLA2G4A or LYPLA1 or PNPLA7 or PNPLA8 or PLB1 or ASPG or CLCF1

50. HMR_0646, EC 3.1.4.2
   H2O + sn-glycerol-3-PE => ethanolamine + H+ + sn-glycerol-3-phosphate  (cytosol)
   Genes: GPCPD1

51. HMR_0615, EC 2.7.8.1
   1,2-diacylglycerol-LD-PS pool + CDP-ethanolamine => CMP + H+ + PE-PS-LD pool  (cytosol)
   Genes: CEPT1 or SELENOI
   Evidence: PMID 17132865

52. HMR_0616, EC 4.1.1.65
   CO2 + PE-PS-LD pool => PS-LD pool  (cytosol)
   Genes: PISD
   Evidence: PMID 15052332, 6859873, 9211308

53. HMR_0660, EC 3.1.4.4
   H2O + PS-LD pool => phosphatidate-LD-PS pool + serine  (cytosol)
   Genes: PLD1 or PLD3 or PLD2 or PLD4
   Evidence: PMID 11182251

54. HMR_0599, EC 3.1.3.4
   H2O + phosphatidate-LD-PS pool => 1,2-diacylglycerol-LD-PS pool + Pi  (cytosol)
   Genes: PLPP1 or LPIN2 or PLPPR2 or PLPPR4 or PLPPR3 or LPIN3 or LPIN1 or PLPP2 or PLPP5 or PLPP3 or PLPP4
   Evidence: PMID 8403799, 9370313

55. HMR_4627, EC 2.1.1.103
   ethanolamine-phosphate + SAM => H+ + N-methylethanolamine-phosphate + SAH  (cytosol)
   Genes: CYP27A1
   Evidence: PMID 2403362

56. HMR_4838, EC 2.1.1.103
   N-methylethanolamine-phosphate + SAM => 2 H+ + phosphodimethylethanolamine + SAH  (cytosol)
   Genes: CYP27A1
   Evidence: PMID 2403362

57. HMR_4839, EC 2.1.1.103
   phosphodimethylethanolamine + SAM => phosphocholine + SAH  (cytosol)
   Genes: CYP27A1
   Evidence: PMID 2403362

58. HMR_0590, EC 2.3.1.51
   1-acylglycerol-3P-LD-PE pool + acyl-CoA-LD-PE pool => CoA + phosphatidate-LD-PE pool  (cytosol)
   Genes: ABHD5 or AGPAT4 or MBOAT2 or AGPAT5 or AGPAT3 or AGPAT2 or MBOAT1 or LCLAT1 or AGPAT1
   Evidence: PMID 16620771

59. HMR_0591, EC 2.3.1.51
   1-acylglycerol-3P-LD-PS pool + acyl-CoA-LD-PS pool => CoA + phosphatidate-LD-PS pool  (cytosol)
   Genes: ABHD5 or AGPAT4 or MBOAT2 or AGPAT5 or AGPAT3 or AGPAT2 or MBOAT1 or LCLAT1 or AGPAT1
   Evidence: PMID 16620771

60. HMR_0592, EC 2.3.1.51
   1-acylglycerol-3P-LD-PI pool + acyl-CoA-LD-PI pool => CoA + phosphatidate-LD-PI pool  (cytosol)
   Genes: ABHD5 or AGPAT4 or MBOAT2 or AGPAT5 or AGPAT3 or AGPAT2 or MBOAT1 or LCLAT1 or AGPAT1
   Evidence: PMID 16620771

61. HMR_0600, EC 3.1.3.4
   H2O + phosphatidate-LD-PI pool => 1,2-diacylglycerol-LD-PI pool + Pi  (cytosol)
   Genes: PLPP1 or LPIN2 or PLPPR2 or PLPPR4 or PLPPR3 or LPIN3 or LPIN1 or PLPP2 or PLPP5 or PLPP3 or PLPP4
   Evidence: PMID 8403799, 9370313

62. HMR_0607, EC 2.7.7.41
   CDP-diacylglycerol-LD-PI pool + PPi <=> CTP + phosphatidate-LD-PI pool  (cytosol)
   Genes: CDS2 or CDS1
   Evidence: PMID 1330695, 9370329

63. 1-Acylglycerol-3-Phosphate O-Acyltransferase (HMR_0593), EC 2.3.1.51
   1-acylglycerol-3P-LD-SM pool + acyl-CoA-LD-SM pool => CoA + phosphatidate-LD-SM pool  (cytosol)
   Genes: ABHD5 or AGPAT4 or MBOAT2 or AGPAT5 or AGPAT3 or AGPAT2 or MBOAT1 or LCLAT1 or AGPAT1
   Evidence: PMID 16620771

64. Phosphatidate Phosphatase (HMR_0601), EC 3.1.3.4
   H2O + phosphatidate-LD-SM pool => 1,2-diacylglycerol-LD-SM pool + Pi  (cytosol)
   Genes: PLPP1 or LPIN2 or PLPPR2 or PLPPR4 or PLPPR3 or LPIN3 or LPIN1 or PLPP2 or PLPP5 or PLPP3 or PLPP4
   Evidence: PMID 8403799, 9370313

65. HMR_0594, EC 2.3.1.51
   1-acylglycerol-3P-bile-PC pool + acyl-CoA-bile-PC pool => CoA + phosphatidate-bile-PC pool  (cytosol)
   Genes: ABHD5 or AGPAT4 or MBOAT2 or AGPAT5 or AGPAT3 or AGPAT2 or MBOAT1 or LCLAT1 or AGPAT1
   Evidence: PMID 16620771

66. HMR_0602, EC 3.1.3.4
   H2O + phosphatidate-bile-PC pool => 1,2-diacylglycerol-bile-PC pool + Pi  (cytosol)
   Genes: PLPP1 or LPIN2 or PLPPR2 or PLPPR4 or PLPPR3 or LPIN3 or LPIN1 or PLPP2 or PLPP5 or PLPP3 or PLPP4
   Evidence: PMID 15258914, 17463059

67. HMR_0610, EC 2.7.8.11
   CDP-diacylglycerol-LD-PI pool + inositol => CMP + H+ + PI pool  (cytosol)
   Genes: CDIPT
   Evidence: PMID 9370331

68. Formation of 1-Palmitoylglycerophosphoinositol by Phospholipase A2 (PAILPALM_HSPLA2), EC 3.1.1.4
   H2O + PI pool => H+ + R Total 2 Position + 1-Palmitoylglycerophosphoinositol  (cytosol)
   Genes: PLA2G3 or PLA2G4A or PLA2G12A or PLA2G5 or PLA2G2F or PLA2G6 or PLA2G4E or PLA2G2A or PLA2G4B
   Evidence: PMID 1464738

69. Formation of 1-Arachidonoylglycerophosphoinositol by Phospholipase A2 (PAILAR_HSPLA2), EC 3.1.1.4
   H2O + PI pool => H+ + R Total 2 Position + 1-Arachidonoylglycerophosphoinositol  (cytosol)
   Genes: PLA2G3 or PLA2G4A or PLA2G12A or PLA2G5 or PLA2G2F or PLA2G6 or PLA2G4E or PLA2G2A or PLA2G4B
   Evidence: PMID 1464738

70. HMR_0613, EC 2.7.8.11
   CDP-diacylglycerol-LD-PI pool + inositol => CMP + H+ + PI pool  (endoplasmic reticulum)
   Genes: CDIPT
   Evidence: PMID 9370331

71. HMR_7591, EC 1.1.1.2
   1-acylglycerol-3P-LD-TG1 pool + NADP+ <=> acylglycerone-phosphate + H+ + NADPH  (cytosol)
   Genes: AKR1A1
   Evidence: PMID 7669785

72. HMR_7594, EC 2.5.1.26
   acylglycerone-phosphate + hexadecanol => alkyl-glycerone-3-phosphate + palmitate  (peroxisome)
   Genes: AGPS

73. HMR_7597
   alkyl-glycerone-3-phosphate + fatty acid-LD-TG2 pool => 2-acyl-1-alkyl-sn-glycero-3-phosphate + H2O  (cytosol)

74. HMR_7601, EC 1.14.99.19
   1-alkyl-2-acylglycerophosphoethanolamine + H+ + NADPH + O2 => 2 H2O + NADP+ + O-1-alk-1-enyl-2-acyl-sn-glycero-3-phosphoethanolamine  (cytosol)

75. HMR_7612, EC 3.1.1.47
   2-acetyl-1-alkyl-sn-glycero-3-phosphocholine + H2O => 1-organyl-2-lyso-sn-glycero-3-phosphocholine + acetate + H+  (extracellular)
   Genes: PLA2G7

76. ATP:Glycerone Phosphotransferase (HMR_7755), EC 2.7.1.29
   ATP + glycerone => ADP + DHAP + H+  (extracellular)
   Genes: TKFC

77. HMR_8362, EC 2.3.1.6
   acetylcholine + CoA <=> acetyl-CoA + choline  (nucleus)
   Genes: CHAT

78. HMR_8421, EC 3.1.1.7, 3.1.1.8
   acetylcholine + H2O => acetate + choline + H+  (extracellular)
   Genes: ACHE or BCHE

79. HMR_8519, EC 3.1.1.47
   2-acetyl-1-alkyl-sn-glycero-3-phosphocholine + H2O => 1-alkyl-2-lysoglycerol-3-phosphocholine + acetate + H+  (extracellular)
   Genes: PLA2G7

80. HMR_8523, EC 3.1.4.4
   H2O + PC-LD pool => choline + phosphatidate-LD-PC pool  (Golgi apparatus)
   Genes: PLD1 or PLD3 or PLD2 or PLD4

81. Diacylglycerol Phosphate Kinase (Homo Sapiens) (DAGKn_hs), EC 2.7.1.107
   1,2-diacylglycerol-LD-TAG pool + ATP <=> ADP + H+ + phosphatidate-LD-TAG pool  (nucleus)
   Genes: DGKZ or DGKI

82. Phosphatidylethanolamine N-Methyltransferase (PETOHMr_hs), EC 2.1.1.17
   PE-LD pool + 3 SAM => 3 H+ + PC-LD pool + 3 SAH  (endoplasmic reticulum)
   Genes: PEMT
   Evidence: PMID 9989271

83. HMR_8525, EC 3.1.4.4
   H2O + PC-LD pool => choline + phosphatidate-LD-PC pool  (endoplasmic reticulum)
   Genes: PLD1 or PLD3 or PLD2 or PLD4

84. Phosphatidylserine Decarboxylase (PSDm_hs), EC 4.1.1.65
   H+ + PS-LD pool => CO2 + PE-LD pool  (mitochondria)
   Genes: PISD
   Evidence: PMID 15052331, 9370338

85. Phosphatidylethanolamine N-Methyltransferase (PETOHMm_hs), EC 2.1.1.17
   PE-LD pool + 3 SAM => 3 H+ + 3 SAH + PC-LD pool  (mitochondria)
   Genes: PEMT
   Evidence: PMID 9989271

86. Choline Phosphatase (PCHOLPm_hs), EC 3.1.4.4
   H2O + PC-LD pool => choline + H+ + phosphatidate-LD-TAG pool  (mitochondria)
   Genes: PLD1
   Evidence: PMID 11481335, 8530346

87. Alcohol Dehydrogenase (NADP+) (RE2977C), EC 1.1.1.2
   alkyl-glycerone-3-phosphate + H+ + NADPH => NADP+ + 1-Alkyl-Sn-Glycerol 3-Phosphate  (cytosol)
   Genes: AKR1A1
   Evidence: PMID 3615425

88. Formation of O-Arachidonoyl Ethanolamine (ARACHETH), EC 3.1.2.2
   H2O + 1-Arachidonoyl-Sn-Glycero-3-Phosphoethanolamine => H+ + phosphatidate-LD-TAG pool + O-Arachidonoyl Ethanolamine  (extracellular)
   Genes: PLD1 or PLD2
   Evidence: PMID 19126434

89. Formation of C12:0-Ethanolamide (DIDECAETH)
   H2O + 1-Didecanoylglycerophosphoethanolamine (C12:0 Pe) => phosphatidate-LD-TAG pool + C12:0-Ethanolamide, Didecanoyl Ethanolamide  (extracellular)
   Genes: PLD1 or PLD2
   Evidence: PMID 19126434

90. Formation of Dihomo-Gamma-Linolenoyl Ethanolamide (DIHOLINETH)
   H2O + 1-Dihomo-Linolenoylglycerophosphoethanolamine (20:3, Delta 8, 11, 14) => phosphatidate-LD-TAG pool + Dihomo-Gamma-Linolenoyl Ethanolamide  (extracellular)
   Genes: PLD1 or PLD2
   Evidence: PMID 19126434

91. Formation of Docosahexaenoyl Ethanolamide (DOCOHEXETHc)
   H2O + 1-Docosahexenoylglyceroethanolamine (Delta 4, 7, 10, 13, 16, 19), Lpe (22:6) => phosphatidate-LD-TAG pool + Docosahexaenoyl Ethanolamide  (extracellular)
   Genes: PLD1 or PLD2
   Evidence: PMID 19126434

92. Formation of Docosatetraenoyl Ethanolamide (22:4, Delta 7, 10, 13, 16) (DOCTETETH)
   H2O + 1-Docosatetraenoyglycerophosphoethanolamine (22:4, Delta 7, 10, 13, 16) => phosphatidate-LD-TAG pool + Docosatetraenoyl Ethanolamide (22:4, Delta 7, 10, 13, 16)  (extracellular)
   Genes: PLD1 or PLD2
   Evidence: PMID 19126434

93. Formation of Heptadecanoyl Thanolamide (C17:0) (HEPDECETH)
   H2O + 1-Pentadecanoylglycerophosphoethanolamine (C15:0 Pe) => phosphatidate-LD-TAG pool + Heptadecanoyl Thanolamide (C17:0)  (extracellular)
   Genes: PLD1 or PLD2
   Evidence: PMID 19126434

94. Formation of C16:1-Ethanolamide (HEXDECEETH)
   H2O + 1-Hexadecenoylglycerophosphoethanolamine (C16:1 Pe, Delta 9) => phosphatidate-LD-TAG pool + Hexadecenoyl Ethanolamide, C16:1-Ethanolamide (Delta 9)  (extracellular)
   Genes: PLD1 or PLD2
   Evidence: PMID 19126434

95. Formation of Oleoyl Ethanolamide (OLEETH)
   H2O + 1-Oleoylglycerophosphoethanolamine (Delta 9) => phosphatidate-LD-TAG pool + Oleoyl Ethanolamide  (extracellular)
   Genes: PLD1 or PLD2
   Evidence: PMID 19126434

96. Formation of Linoleoyl Ethanolamide (PELINETH)
   H2O + 1-Linoleoylglycerophosphoethanolamine (Delta 9,12) => phosphatidate-LD-TAG pool + Linoleoyl Ethanolamide  (extracellular)
   Genes: PLD1 or PLD2
   Evidence: PMID 19126434

97. Formation of Pentadecanoyl Thanolamide (C15:0) (PENDECAETH)
   H2O + 1-Pentadecanoylglycerophosphoethanolamine (C15:0 Pe) => phosphatidate-LD-TAG pool + Pentadecanoyl Thanolamide (C15:0)  (extracellular)
   Genes: PLD1 or PLD2
   Evidence: PMID 19126434

98. Formation of Palmitoylethanolamide (PEPALM)
   H2O + 1-Palmitoylglycerophosphoethanolamine => phosphatidate-LD-TAG pool + Palmitoylethanolamide  (extracellular)
   Genes: PLD1 or PLD2
   Evidence: PMID 19126434

99. Formation of Stearoyl Ethanolamide (STEETH)
   H2O + 1-Stearoylglycerophosphoethanolamine => phosphatidate-LD-TAG pool + Stearoyl Ethanolamide  (extracellular)
   Genes: PLD1 or PLD2
   Evidence: PMID 19126434

100. Formation of C14:0-Ethanolamide (TETDECAETH)
   H2O + 1-Didecanoylglycerophosphoethanolamine (C12:0 Pe) => phosphatidate-LD-TAG pool + C14:0-Ethanolamide, Tetradecanoyl Ethanolamide  (extracellular)
   Genes: PLD1 or PLD2
   Evidence: PMID 19126434

101. Formation of C13:0-Ethanolamide (TRIDECETH)
   H2O + 1-Tridecanoylglycerophosphoethanolamine (C13:0 Pe) => phosphatidate-LD-TAG pool + Tridecanoyl Thanolamide (C13:0)  (extracellular)
   Genes: PLD1 or PLD2
   Evidence: PMID 19126434

102. HMR_7611, EC 3.1.1.47
   2-acetyl-1-alkyl-sn-glycero-3-phosphocholine + H2O => 1-organyl-2-lyso-sn-glycero-3-phosphocholine + acetate + H+  (cytosol)
   Genes: PAFAH1B1 or PAFAH1B3 or PAFAH2 or ASPG or PAFAH1B2

103. HMR_7613, EC 2.3.1.67
   1-organyl-2-lyso-sn-glycero-3-phosphocholine + acetyl-CoA => 2-acetyl-1-alkyl-sn-glycero-3-phosphocholine + CoA  (cytosol)
   Genes: LPCAT2 or LPCAT1

104. HMR_8518, EC 3.1.1.47
   2-acetyl-1-alkyl-sn-glycero-3-phosphocholine + H2O => 1-alkyl-2-lysoglycerol-3-phosphocholine + acetate + H+  (cytosol)
   Genes: PAFAH1B1 or PAFAH1B3 or PAFAH2 or ASPG or PAFAH1B2

105. HMR_8521
   1-alkyl-2-lysoglycerol-3-phosphocholine + acetyl-CoA => 2-acetyl-1-alkyl-sn-glycero-3-phosphocholine + CoA  (cytosol)
   Genes: LPCAT2 or LPCAT1 or LPCAT4

Genes: GK5, GK, CHPT1, CEPT1, GPD1, GPD1L, GPD2, GPAM, GPAT3, GPAT4, GPAT2, ABHD5, AGPAT4, MBOAT2, AGPAT5, AGPAT3, AGPAT2, MBOAT1, LCLAT1, AGPAT1, CDS2, CDS1, PGS1, CRLS1, PLPP1, LPIN2, PLPPR2, PLPPR4, PLPPR3, LPIN3, LPIN1, PLPP2, PLPP5, PLPP3, PLPP4, CDIPT, SELENOI, PISD, PTDSS2, PTDSS1, PLD1, PLD3, PLD2, PLD4, PLD6, PLA2G10, PLA2G3, PLA2G4C, PLA2G4A, PLA2G2D, PLA2G12A, PLA2G5, PLA2G12B, PLA2G2F, PLA2G4D, PLB1, PLA2G4F, JMJD7-PLA2G4B, PLA2G1B, PLAAT3, PLA2G6, PLA2G2C, PLA2G4E, PLA2G2A, PLA2G2E, PLA2G4B, LPCAT2, LPCAT3, LPCAT1, LPCAT4, LYPLA2, PNPLA6, PLA2G15, LGALS13, CLC, LYPLA1, PNPLA7, PNPLA8, ASPG, CLCF1, LCAT, GPCPD1, CHKB, CHKA, PCYT1B, PCYT1A, CHAT, ACHE, BCHE, ETNK1, ETNK2, PHOSPHO1, PCYT2, PEMT, CYP27A1, AKR1A1, AGPS, PAFAH1B1, PAFAH1B3, PAFAH2, PAFAH1B2, PLA2G7, TKFC, ENPP6, DGKZ, DGKI, PTPMT1